AGORA2 Streptococcus sobrinus TCI 16: Glycolysis/gluconeogenesis
Organism: Streptococcus sobrinus TCI 16
28 reactions and 25 genes.

reaction | equation | compartment | EC | gene rule | PMID
6-phospho-beta-glucosidase | H2O + Salicin 6-phosphate → 2-(Hydroxymethyl)phenol + D-Glucose 6-phosphate | cytosol | 3.2.1.86 | IYY_RS0104685 or IYY_RS0104275 | -
alpha-D-Glucose 6-phosphate ketol-isomerase | D-Glucose 6-phosphate ⇌ beta-D-glucose 6-phosphate | cytosol | 5.3.1.9 | IYY_RS0101250 | -
beta-D-Glucose 6-phosphate ketol-isomerase | beta-D-glucose 6-phosphate ⇌ D-Fructose 6-phosphate | cytosol | 5.3.1.9 | IYY_RS0101250 | -
Phosphofructokinase | ATP + D-Fructose 6-phosphate → ADP + D-Fructose 1,6-bisphosphate + H+ | cytosol | 2.7.1.11 | IYY_RS0103550 | -
Fructose-Bisphosphate Aldolase | D-Fructose 1,6-bisphosphate ⇌ Dihydroxyacetone phosphate + Glyceraldehyde 3-phosphate | cytosol | 4.1.2.13 | IYY_RS0101185 or IYY_RS0105000 | -
Triose-Phosphate Isomerase | Dihydroxyacetone phosphate ⇌ Glyceraldehyde 3-phosphate | cytosol | 5.3.1.1 | IYY_RS0100355 | -
glyceraldehyde-3-phosphate dehydrogenase (NADP+) irreversible | Glyceraldehyde 3-phosphate + H2O + NADP+ → 3-Phospho-D-glycerate + 2 H+ + NADPH | cytosol | - | IYY_RS0106075 | -
Phosphoglycerate Kinase | 3-Phospho-D-glycerate + ATP ⇌ 3-Phospho-D-glyceroyl phosphate + ADP | cytosol | 2.7.2.3 | IYY_RS0104510 | -
Glyceraldehyde-3-Phosphate Dehydrogenase | Glyceraldehyde 3-phosphate + NAD+ + phosphate ⇌ 3-Phospho-D-glyceroyl phosphate + H+ + NADH | cytosol | 1.2.1.12, 1.2.1.59 | IYY_RS0104515 | -
Phosphoglycerate Mutase | D-Glycerate 2-phosphate ⇌ 3-Phospho-D-glycerate | cytosol | 5.4.2.1, 5.4.2.11, 5.4.2.12 | IYY_RS0102445 | -
Glucose-6-Phosphate Isomerase | D-Glucose 6-phosphate ⇌ D-Fructose 6-phosphate | cytosol | 5.3.1.9 | IYY_RS0101250 | -
Phosphoglucomutase | D-Glucose 1-phosphate ⇌ D-Glucose 6-phosphate | cytosol | 5.4.2.2, 5.4.2.5, 5.4.2.8 | IYY_RS0102615 | -
Salicin 6 phosphate glucohydrolase | H2O + Salicin 6-phosphate → 2-(Hydroxymethyl)phenol + beta-D-glucose 6-phosphate | cytosol | 3.2.1.86 | IYY_RS0104275 or IYY_RS0104685 | -
Arbutin 6-phosphate glucohydrolase | Arbutin 6-phosphate + H2O → D-Glucose 6-phosphate + Hydroquinone | cytosol | 3.2.1.86 | IYY_RS0104275 or IYY_RS0104685 | -
Arbutin 6-phosphate glucohydrolase | Arbutin 6-phosphate + H2O → beta-D-glucose 6-phosphate + Hydroquinone | cytosol | 3.2.1.86 | IYY_RS0104685 or IYY_RS0104275 | -
Acetyl Coenzyme A Synthetase | Acetate + ATP + CoA → Acetyl-CoA + AMP + Diphosphate | cytosol | 6.2.1.1 | - | -
pyruvate dehydrogenase (dihydrolipoamide) reversible | S-Acetyldihydrolipoamide + CoA ⇌ Acetyl-CoA + dihydrolipoamide | cytosol | 2.3.1.12 | IYY_RS0102580 | -
pyruvate dehydrogenase (dihydrolipoamide dehydrogenase) | dihydrolipoamide + NAD+ → H+ + lipoamide + NADH | cytosol | 1.8.1.4 | IYY_RS0102640 | -
alcohol dehydrogenase (ethanol) | Ethanol + NAD+ ⇌ Acetaldehyde + H+ + NADH | cytosol | 1.1.1.1, 1.1.1.71 | IYY_RS0100400 or IYY_RS0100010 or IYY_RS0107975 | -
6-phospho-beta-glucosidase | 6-Phospho-beta-D-glucosyl-(1,4)-D-glucose + H2O → D-Glucose 6-phosphate + D-glucose | cytosol | 3.2.1.86 | IYY_RS0104685 or IYY_RS0104275 | -
Hexokinase (D-Glucose:ATP) | ATP + D-glucose → ADP + D-Glucose 6-phosphate + H+ | cytosol | 2.7.1.1, 2.7.1.2 | IYY_RS0106665 | -
Enolase | D-Glycerate 2-phosphate ⇌ H2O + Phosphoenolpyruvate | cytosol | 4.2.1.11 | IYY_RS0105800 | -
Pyruvate Kinase | ADP + H+ + Phosphoenolpyruvate → ATP + Pyruvate | cytosol | 2.7.1.40 | IYY_RS0103545 | -
L-Lactate Dehydrogenase | L-lactate + NAD+ ⇌ H+ + NADH + Pyruvate | cytosol | 1.1.1.27 | IYY_RS0102590 or IYY_RS0104490 | -
fructose-1-phosphate kinase | ATP + D-Fructose 1-phosphate → ADP + D-Fructose 1,6-bisphosphate + H+ | cytosol | 2.7.1.56 | unknown gene and IYY_RS0107160 | -
glucose-1-phosphate adenylyltransferase | ATP + D-Glucose 1-phosphate + H+ → ADP alpha-D-glucoside(2-) + Diphosphate | cytosol | 2.7.7.27 | IYY_RS0100810 and IYY_RS0100815 | -
ATPD-glucose 6-phosphotransferase | ATP + beta D-glucose → ADP + beta-D-glucose 6-phosphate + H+ | cytosol | 2.7.1.1 | IYY_RS0106665 | -
Phosphofructokinase | ATP + D-Tagatose 6-phosphate → ADP + H+ + D-Tagatose 1,6-biphosphate | cytosol | 2.7.1.11 | (IYY_RS0107160 and unknown gene) or IYY_RS0103550 | -